# Nucleotide metabolism - Corynebacterium sp. ATCC 6931
KEGG pathway coa01232
Organism: Corynebacterium sp. ATCC 6931 (Prokaryotes > Bacteria > Actinomycetota > Corynebacterium)
Genes are placed on KEGG's reference pathway by orthology. The organism may not use every step.
Class: Pathway map

## Deoxyribonucleotide biosynthesis, ADP/GDP/CDP/UDP => dATP/dGTP/dCTP/dUTP (module M00053, complete in this genome)
(1) ADP => dADP. dADP + Thioredoxin disulfide + H2O <=> Thioredoxin + ADP (R02017, EC 1.17.4.1). Catalysed by ribonucleoside-diphosphate reductase alpha chain: DR71_1648; ribonucleoside-diphosphate reductase beta chain: nrdF2 (DR71_1651), nrdF2 (DR71_718).
(2) dADP <=> dATP. ATP + dADP <=> ADP + dATP (R01137, EC 2.7.4.6). Catalysed by nucleoside-diphosphate kinase: ndk (DR71_1716).
(3) New starting compound: GDP => dGDP. dGDP + Thioredoxin disulfide + H2O <=> GDP + Thioredoxin (R02019, EC 1.17.4.1). Catalysed by ribonucleoside-diphosphate reductase alpha chain: DR71_1648; ribonucleoside-diphosphate reductase beta chain: nrdF2.
(4) dGDP <=> dGTP. ATP + dGDP <=> ADP + dGTP (R01857, EC 2.7.4.6). Catalysed by nucleoside-diphosphate kinase: ndk.
(5) New starting compound: CDP => dCDP. dCDP + Thioredoxin disulfide + H2O <=> Thioredoxin + CDP (R02024, EC 1.17.4.1). Catalysed by ribonucleoside-diphosphate reductase alpha chain: DR71_1648; ribonucleoside-diphosphate reductase beta chain: nrdF2.
(6) dCDP <=> dCTP. ATP + dCDP <=> ADP + dCTP (R02326, EC 2.7.4.6). Catalysed by nucleoside-diphosphate kinase: ndk.
(7) New starting compound: UDP <=> dUDP. dUDP + Thioredoxin disulfide + H2O <=> Thioredoxin + UDP (R02018, EC 1.17.4.1). Catalysed by ribonucleoside-diphosphate reductase alpha chain: DR71_1648; ribonucleoside-diphosphate reductase beta chain: nrdF2.
(8) dUDP <=> dUTP. ATP + dUDP <=> ADP + dUTP (R02331, EC 2.7.4.6). Catalysed by nucleoside-diphosphate kinase: ndk.

## Pyrimidine deoxyribonucleotide biosynthesis, UDP => dTTP (module M00938, complete in this genome)
(1) UDP <=> dUDP. Reaction R02018 (DR71_1648, nrdF2), as in step 7 of module M00053.
(2) dUDP <=> dUTP. Reaction R02331 (ndk), as in step 8 of module M00053.
(3) dUTP => dUMP. dUTP + H2O <=> dUMP + Diphosphate (R02100, EC 3.6.1.23). Catalysed by dUTP diphosphatase: dut (DR71_2105).
(4) dUMP => dTMP. dUMP + 5,10-Methylenetetrahydrofolate <=> Dihydrofolate + dTMP (R02101, EC 2.1.1.45). Catalysed by thymidylate synthase: thyA (DR71_1549). Alternatively: 5,10-Methylenetetrahydrofolate + dUMP + NADPH + H+ <=> Tetrahydrofolate + dTMP + NADP+ (R06613, EC 2.1.1.148). Catalysed by thymidylate synthase (FAD): thyX (DR71_2045).
(5) dTMP => dTDP. ATP + dTMP <=> ADP + dTDP (R02094, EC 2.7.4.9). Catalysed by dTMP kinase: tmk (DR71_1597).
(6) dTDP <=> dTTP. ATP + dTDP <=> ADP + dTTP (R02093, EC 2.7.4.6). Catalysed by nucleoside-diphosphate kinase: ndk.

## Guanine ribonucleotide biosynthesis, IMP => GDP,GTP (module M00050, complete in this genome)
(1) IMP => Xanthosine 5'-phosphate. IMP + NAD+ + H2O <=> Xanthosine 5'-phosphate + NADH + H+ (R01130, EC 1.1.1.205). Catalysed by IMP dehydrogenase: guaB (DR71_1510), DR71_1511.
(2) Xanthosine 5'-phosphate => GMP. ATP + Xanthosine 5'-phosphate + Ammonia <=> AMP + Diphosphate + GMP (R01230, EC 6.3.5.2). Catalysed by GMP synthase (glutamine-hydrolysing): guaA (DR71_1513), DR71_23, DR71_24. Alternatively: ATP + Xanthosine 5'-phosphate + L-Glutamine + H2O <=> AMP + Diphosphate + GMP + L-Glutamate (R01231, EC 6.3.5.2). Catalysed by GMP synthase (glutamine-hydrolysing): guaA, DR71_23, DR71_24.
(3) GMP <=> GDP. ATP + GMP <=> ADP + GDP (R00332, EC 2.7.4.8). Catalysed by guanylate kinase: gmk (DR71_2173).
(4) GDP <=> GTP. ATP + GDP <=> ADP + GTP (R00330, EC 2.7.4.6). Catalysed by nucleoside-diphosphate kinase: ndk.

## Pyrimidine ribonucleotide biosynthesis, UMP => UDP/UTP,CDP/CTP (module M00052, complete in this genome)
(1) UMP <=> UDP. ATP + UMP <=> ADP + UDP (R00158, EC 2.7.4.22). Catalysed by uridylate kinase: pyrH (DR71_2004).
(2) UDP <=> UTP. ATP + UDP <=> ADP + UTP (R00156, EC 2.7.4.6). Catalysed by nucleoside-diphosphate kinase: ndk.
(3) UTP => CTP. ATP + UTP + Ammonia <=> ADP + Orthophosphate + CTP (R00571, EC 6.3.4.2). Catalysed by CTP synthase: pyrG (DR71_124). Alternatively: ATP + UTP + L-Glutamine + H2O <=> ADP + Orthophosphate + CTP + L-Glutamate (R00573, EC 6.3.4.2). Catalysed by CTP synthase: pyrG.
(4) CTP <=> CDP. ATP + CDP <=> ADP + CTP (R00570, EC 2.7.4.6). Catalysed by nucleoside-diphosphate kinase: ndk.

## Adenine ribonucleotide biosynthesis, IMP => ADP,ATP (module M00049, complete in this genome)
(1) IMP => N6-(1,2-Dicarboxyethyl)-AMP. GTP + IMP + L-Aspartate <=> GDP + Orthophosphate + N6-(1,2-Dicarboxyethyl)-AMP (R01135, EC 6.3.4.4). Catalysed by adenylosuccinate synthase: purA (DR71_861).
(2) N6-(1,2-Dicarboxyethyl)-AMP => AMP. N6-(1,2-Dicarboxyethyl)-AMP <=> Fumarate + AMP (R01083, EC 4.3.2.2). Catalysed by adenylosuccinate lyase: purB (DR71_723).
(3) AMP <=> ADP. ATP + AMP <=> 2 ADP (R00127, EC 2.7.4.3). Catalysed by adenylate kinase: adk (DR71_1460).
(4) ADP <=> ATP. ATP + NDP <=> ADP + Nucleoside triphosphate (R00331, EC 2.7.4.6). Catalysed by nucleoside-diphosphate kinase: ndk.

## Further reactions
  Adenosine => Inosine. Adenosine + H2O <=> Inosine + Ammonia (R01560, EC 3.5.4.4). Catalysed by adenosine deaminase: add (DR71_1539); purine-nucleoside/S-methyl-5'-thioadenosine phosphorylase / adenosine deaminase: DR71_286.
  Inosine <=> Hypoxanthine. Inosine + Orthophosphate <=> Hypoxanthine + alpha-D-Ribose 1-phosphate (R01863, EC 2.4.2.1). Catalysed by purine-nucleoside phosphorylase: deoD (DR71_1649); purine-nucleoside/S-methyl-5'-thioadenosine phosphorylase / adenosine deaminase: DR71_286.
  Guanosine <=> Guanine. Guanosine + Orthophosphate <=> Guanine + alpha-D-Ribose 1-phosphate (R02147, EC 2.4.2.1). Catalysed by purine-nucleoside phosphorylase: deoD; purine-nucleoside/S-methyl-5'-thioadenosine phosphorylase / adenosine deaminase: DR71_286.
  AMP => Adenine. AMP + H2O <=> Adenine + D-Ribose 5-phosphate (R00182, EC 3.2.2.4). Catalysed by AMP nucleosidase: amn (DR71_1216).
  Adenine <=> AMP. AMP + Diphosphate <=> Adenine + 5-Phospho-alpha-D-ribose 1-diphosphate (R00190, EC 2.4.2.7). Catalysed by adenine phosphoribosyltransferase: apt (DR71_2144).
  Hypoxanthine => IMP. IMP + Diphosphate <=> Hypoxanthine + 5-Phospho-alpha-D-ribose 1-diphosphate (R01132, EC 2.4.2.8). Catalysed by hypoxanthine phosphoribosyltransferase: hpt (DR71_807).
  GMP => IMP. IMP + Ammonia + NADP+ <=> GMP + NADPH + H+ (R01134, EC 1.7.1.7). Catalysed by GMP reductase: DR71_450.
  dGTP => Deoxyguanosine. dGTP + H2O <=> Deoxyguanosine + Triphosphate (R01856, EC 3.1.5.1). Catalysed by dGTPase: dgt (DR71_408).
  Deoxyguanosine <=> Guanine. Deoxyguanosine + Orthophosphate <=> Guanine + 2-Deoxy-D-ribose 1-phosphate (R01969, EC 2.4.2.1). Catalysed by purine-nucleoside phosphorylase: deoD.
  Guanine => GMP. GMP + Diphosphate <=> Guanine + 5-Phospho-alpha-D-ribose 1-diphosphate (R01229, EC 2.4.2.8). Catalysed by hypoxanthine phosphoribosyltransferase: hpt.
  dGMP <=> dGDP. ATP + dGMP <=> ADP + dGDP (R02090, EC 2.7.4.8). Catalysed by guanylate kinase: gmk.
  Uracil => UMP. UMP + Diphosphate <=> Uracil + 5-Phospho-alpha-D-ribose 1-diphosphate (R00966, EC 2.4.2.9). Catalysed by uracil phosphoribosyltransferase: upp (DR71_1543); pyrimidine operon attenuation protein / uracil phosphoribosyltransferase: pyrR (DR71_2166).
  Cytidine => Uridine. Cytidine + H2O <=> Uridine + Ammonia (R01878, EC 3.5.4.5). Catalysed by cytidine deaminase: cdd (DR71_1164).
  dUMP => dUDP. ATP + dUMP <=> ADP + dUDP (R02098, EC 2.7.4.9). Catalysed by dTMP kinase: tmk.
  Deoxyuridine => dUMP. ATP + Deoxyuridine <=> ADP + dUMP (R02099, EC 2.7.1.21). Catalysed by thymidine kinase: DR71_386.
  Deoxycytidine => Deoxyuridine. Deoxycytidine + H2O <=> Deoxyuridine + Ammonia (R02485, EC 3.5.4.5). Catalysed by cytidine deaminase: cdd.
  dCTP => dUTP. dCTP + H2O <=> dUTP + Ammonia (R02325, EC 3.5.4.13). Catalysed by dCTP deaminase: dcd (DR71_907).
  Thymidine => dTMP. ATP + Thymidine <=> ADP + dTMP (R01567, EC 2.7.1.21). Catalysed by thymidine kinase: DR71_386.
  Thymidine <=> Thymine. Thymidine + Orthophosphate <=> Thymine + 2-Deoxy-D-ribose 1-phosphate (R01570, EC 2.4.2.4). Catalysed by thymidine phosphorylase: pdp (DR71_1163).
  dTTP => dTMP. dTTP + H2O <=> dTMP + Diphosphate (R11323, EC 3.6.1.-). Catalysed by nucleoside triphosphate pyrophosphatase: maf (DR71_621).
  Inosine => Hypoxanthine. Inosine + H2O <=> Hypoxanthine + D-Ribose (R01770, EC 3.2.2.1). Catalysed by purine nucleosidase: DR71_857.
  Adenosine => Adenine. Adenosine + H2O <=> Adenine + D-Ribose (R01245, EC 3.2.2.1). Catalysed by purine nucleosidase: DR71_857.
  Adenosine <=> Adenine. Adenosine + Orthophosphate <=> Adenine + alpha-D-Ribose 1-phosphate (R01561, EC 2.4.2.1). Catalysed by purine-nucleoside phosphorylase: deoD; purine-nucleoside/S-methyl-5'-thioadenosine phosphorylase / adenosine deaminase: DR71_286.
  Xanthine => Xanthosine 5'-phosphate. Xanthosine 5'-phosphate + Diphosphate <=> Xanthine + 5-Phospho-alpha-D-ribose 1-diphosphate (R02142, EC 2.4.2.8). Catalysed by hypoxanthine phosphoribosyltransferase: hpt.
  Xanthosine => Xanthine. Xanthosine + H2O <=> Xanthine + D-Ribose (R02143, EC 3.2.2.1). Catalysed by purine nucleosidase: DR71_857.
  Xanthosine <=> Xanthine. Xanthosine + Orthophosphate <=> Xanthine + alpha-D-Ribose 1-phosphate (R02297, EC 2.4.2.1). Catalysed by purine-nucleoside phosphorylase: deoD.
  UTP => UMP. UTP + H2O <=> UMP + Diphosphate (R00662, EC 3.6.1.-). Catalysed by nucleoside triphosphate pyrophosphatase: maf.
  CTP => CMP. CTP + H2O <=> CMP + Diphosphate (R00515, EC 3.6.1.-). Catalysed by nucleoside triphosphate pyrophosphatase: maf.
  Guanosine => Guanine. Guanosine + H2O <=> Guanine + D-Ribose (R01677, EC 3.2.2.1). Catalysed by purine nucleosidase: DR71_857.
  XTP => Xanthosine 5'-phosphate. XTP + H2O <=> Xanthosine 5'-phosphate + Diphosphate (R02720, EC 3.6.1.66). Catalysed by XTP/dITP diphosphohydrolase: DR71_1665.
  dIDP <=> dITP. ATP + dIDP <=> ADP + dITP (R03530, EC 2.7.4.6). Catalysed by nucleoside-diphosphate kinase: ndk.
  dITP => 2'-Deoxyinosine 5'-phosphate. dITP + H2O <=> 2'-Deoxyinosine 5'-phosphate + Diphosphate (R03531, EC 3.6.1.66). Catalysed by XTP/dITP diphosphohydrolase: DR71_1665.
  Deoxyinosine <=> Hypoxanthine. Deoxyinosine + Orthophosphate <=> Hypoxanthine + 2-Deoxy-D-ribose 1-phosphate (R02748, EC 2.4.2.1). Catalysed by purine-nucleoside phosphorylase: deoD.
  IDP <=> ITP. ATP + IDP <=> ADP + ITP (R00722, EC 2.7.4.6). Catalysed by nucleoside-diphosphate kinase: ndk.
  dAMP <=> dADP. ATP + dAMP <=> ADP + dADP (R01547, EC 2.7.4.3). Catalysed by adenylate kinase: adk.
  Deoxyadenosine => Deoxyinosine. Deoxyadenosine + H2O <=> Deoxyinosine + Ammonia (R02556, EC 3.5.4.4). Catalysed by adenosine deaminase: add.
  Deoxyadenosine <=> Adenine. Deoxyadenosine + Orthophosphate <=> Adenine + 2-Deoxy-D-ribose 1-phosphate (R02557, EC 2.4.2.1). Catalysed by purine-nucleoside phosphorylase: deoD.

## Modules complete in this genome
  Adenine ribonucleotide biosynthesis, IMP => ADP,ATP (M00049)
  Guanine ribonucleotide biosynthesis, IMP => GDP,GTP (M00050)
  Pyrimidine ribonucleotide biosynthesis, UMP => UDP/UTP,CDP/CTP (M00052)
  Deoxyribonucleotide biosynthesis, ADP/GDP/CDP/UDP => dATP/dGTP/dCTP/dUTP (M00053)
  Pyrimidine deoxyribonucleotide biosynthesis, UDP => dTTP (M00938)
